One subsystem of 2702.522 (emmamglass/bacterialvaginosis_interactions), a genome-scale metabolic model of Gardnerella vaginalis: 20 reactions and 2 genes.
The model file names no subsystems; reactions are grouped by the subsystem or pathway that their identifiers have in BiGG, VMH, KEGG or MetaCyc, so a group may be only a fragment of its pathway.
Identifiers like abs:AZOBR_p1130155 are KEGG genes, often of other species, which seem to stand in for this genome's matching genes.

1. glutathione-S-transferase, EC 2.5.1.18
   2,3-Epoxyaflatoxin B1 + GSH <-> Aflatoxin B1exo-8,9-epoxide-GSH  (cytosol)
   Genes: abs:AZOBR_p1130155

2. 1,1-Dichloroethylene-Epoxide:Glutathione S-(Chloroepoxyethyl)Transferase [2-(S-Glutathionyl)Acetyl-Chloride-Forming], EC 2.5.1.18
   2,2-Dichlorooxirane + GSH <-> 2-(S-Glutathionyl)acetyl chloride + Cl- + H+  (cytosol)
   Genes: abs:AZOBR_p1130155

3. Trichloroethene:Glutathione S-(1,2-Dichlorovinyl)Transferase, EC 2.5.1.18
   TCE + GSH <-> DCVG + H+ + Cl-  (cytosol)
   Genes: abs:AZOBR_p1130155

4. 2-(S-Glutathionyl)Acetyl-Chloride:Glutathione 2-(S-Glutathionyl)Acetyltransferase, EC 2.5.1.18
   GSH + 2-(S-Glutathionyl)acetyl chloride <-> 2-(S-Glutathionyl)acetyl glutathione + H+ + Cl-  (cytosol)
   Genes: abs:AZOBR_p1130155

5. Chloroacetyl-Chloride:Glutathione S-Chloroacetyltransferase, EC 2.5.1.18
   Chloroacetyl chloride + GSH <-> S-(2-Chloroacetyl)glutathione + H+ + Cl-  (cytosol)
   Genes: abs:AZOBR_p1130155

6. 1-Nitro-5-Hydroxy-6-Glutathionyl-5,6-Dihydronaphthalene Glutathione-Lyase (Epoxide-Forming), EC 2.5.1.18
   1-Nitronaphthalene-5,6-oxide + GSH <-> 1-Nitro-5-hydroxy-6-glutathionyl-5,6-dihydronaphthalene  (cytosol)
   Genes: abs:AZOBR_p1130155

7. 1-Nitro-7-Hydroxy-8-Glutathionyl-7,8-Dihydronaphthalene Glutathione-Lyase (Epoxide-Forming), EC 2.5.1.18
   1-Nitronaphthalene-7,8-oxide + GSH <-> 1-Nitro-7-hydroxy-8-glutathionyl-7,8-dihydronaphthalene  (cytosol)
   Genes: abs:AZOBR_p1130155

8. 2,3-Dihydro-2-S-Glutathionyl-3-Hydroxy Bromobenzene Glutathione-Lyase (Epoxide-Forming), EC 2.5.1.18
   Bromobenzene-2,3-oxide + GSH <-> 2,3-Dihydro-2-S-glutathionyl-3-hydroxy bromobenzene  (cytosol)
   Genes: abs:AZOBR_p1130155

9. 7,8-dihydro-7-hydroxy-8-S-glutathionyl-benzo[a]pyrene hydrolase, EC 2.5.1.18
   Benzo[a]pyrene-cis-7,8-dihydrodiol + GSH <-> 7,8-Dihydro-7-hydroxy-8-S-glutathionyl-benzo[a]pyrene + H2O  (cytosol)
   Genes: abs:AZOBR_p1130155

10. (1S)-Hydroxy-(2S)-Glutathionyl-1,2-Dihydronaphthalene Glutathione-Lyase (Epoxide-Forming), EC 2.5.1.18
   (1S,2R)-Naphthalene epoxide + GSH <-> (1S)-Hydroxy-(2S)-glutathionyl-1,2-dihydronaphthalene  (cytosol)
   Genes: abs:AZOBR_p1130155

11. S-(2,2-Dichloro-1-Hydroxy)Ethyl-Glutathione 2,2-Dichloroacetaldehyde-Lyase (Glutathione-Forming), EC 2.5.1.18
   2,2-Dichloroacetaldehyde + GSH <-> S-(2,2-Dichloro-1-hydroxy)ethyl glutathione  (cytosol)
   Genes: abs:AZOBR_p1130155

12. 4,5-Dihydro-4-Hydroxy-5-S-Glutathionyl-Benzo[A]Pyrene Glutathione-Lyase (Epoxide-Forming), EC 2.5.1.18
   Benzo[a]pyrene-4,5-oxide + GSH <-> 4,5-Dihydro-4-hydroxy-5-S-glutathionyl-benzo[a]pyrene  (cytosol)
   Genes: abs:AZOBR_p1130155

13. 2-Bromoacetaldehyde:Glutathione S-(Formylmethyl)Transferase, EC 2.5.1.18
   2-Bromoacetaldehyde + GSH <-> HBr + S-(Formylmethyl)glutathione + H+  (cytosol)
   Genes: abs:AZOBR_p1130155

14. 1,2-Dibromoethane:Glutathione Ethylenetransferase, EC 2.5.1.18
   1,2-Dibromoethane + GSH <-> Glutathione episulfonium ion + H+ + 2 HBr  (cytosol)
   Genes: abs:AZOBR_p1130155

15. (1R)-Glutathionyl-(2R)-Hydroxy-1,2-Dihydronaphthalene Glutathione-Lyase (Epoxide-Forming), EC 2.5.1.18
   GSH + (1S,2R)-Naphthalene epoxide <-> (1R)-Glutathionyl-(2R)-hydroxy-1,2-dihydronaphthalene  (cytosol)
   Genes: abs:AZOBR_p1130155

16. 3,4-Dihydro-3-Hydroxy-4-S-Glutathionyl Bromobenzene Glutathione-Lyase (Epoxide-Forming), EC 2.5.1.18
   Bromobenzene-3,4-oxide + GSH <-> 3,4-Dihydro-3-hydroxy-4-S-glutathionyl bromobenzene  (cytosol)
   Genes: abs:AZOBR_p1130155

17. 1-Nitro-5-Glutathionyl-6-Hydroxy-5,6-Dihydronaphthalene Glutathione-Lyase (Epoxide-Forming), EC 2.5.1.18
   GSH + 1-Nitronaphthalene-5,6-oxide <-> 1-Nitro-5-glutathionyl-6-hydroxy-5,6-dihydronaphthalene  (cytosol)
   Genes: abs:AZOBR_p1130155

18. (1R)-Hydroxy-(2R)-Glutathionyl-1,2-Dihydronaphthalene Glutathione-Lyase (Epoxide-Forming), EC 2.5.1.18
   (1R,2S)-Naphthalene epoxide + GSH <-> (1R)-Hydroxy-(2R)-glutathionyl-1,2-dihydronaphthalene  (cytosol)
   Genes: abs:AZOBR_p1130155

19. 1-Nitro-7-Glutathionyl-8-Hydroxy-7,8-Dihydronaphthalene Glutathione-Lyase (Epoxide-Forming), EC 2.5.1.18
   GSH + 1-Nitronaphthalene-7,8-oxide <-> 1-Nitro-7-glutathionyl-8-hydroxy-7,8-dihydronaphthalene  (cytosol)
   Genes: abs:AZOBR_p1130155

20. Trichloroethanol:NAD+ oxidoreductase, EC 1.1.1.1
   Chloral hydrate + NADH + H+ <-> Trichloroethanol + H2O + NAD  (cytosol)
   Genes: gvg:HMPREF0421_20841

Genes: abs:AZOBR_p1130155, gvg:HMPREF0421_20841

Subsystem: Metabolism of xenobiotics by cytochrome P450